One subsystem of output_orthofinder_from_ec042 (PaulineGHG/aucomana), a genome-scale metabolic model of an organism or community that the file does not name: 5 reactions and 6 genes.

1. Acetate kinase
   ATP + acetate ⇌ ADP + acetyl phosphate  (cytosol)
   Genes: (UTI89_C3550) or (UTI89_C2579)

2. guanine deaminase
   H+ + H2O + guanine → ammonium + xanthine  (cytosol)
   Genes: UTI89_C3268

3. bifunctional protein FolD [includes: methylenetetrahydrofolat dehydrogenase; methenyltetrahydrofolate cyclohydrolase]
   a 5,10-methenyltetrahydrofolate + H2O ⇌ an N10-formyltetrahydrofolate + H+  (cytosol)
   Genes: UTI89_C0559

4. formyltetrahydrofolate deformylase
   an N10-formyltetrahydrofolate + H2O → a tetrahydrofolate + formate + H+  (cytosol)
   Genes: UTI89_C1428

5. formate dehydrogenase-O, major subunit
   formate + NAD+ ⇌ CO2 + NADH  (cytosol)
   Genes: UTI89_C1689

Genes: UTI89_C1689, UTI89_C3550, UTI89_C2579, UTI89_C1428, UTI89_C3268, UTI89_C0559

Subsystem: purine nucleobases degradation I (anaerobic)